One subsystem of 28133.90 (emmamglass/PATHGENN), a genome-scale metabolic model of Prevotella nigrescens: 8 reactions and 11 genes.
The model file names no subsystems; reactions are grouped by the subsystem or pathway that their identifiers have in BiGG, VMH, KEGG or MetaCyc, so a group may be only a fragment of its pathway.
Identifiers like pit:PIN17_A0319 are KEGG genes, often of other species, which seem to stand in for this genome's matching genes.

1. Udp-N-Acetylmuramoyl-L-Alanyl-D-Glutamate:(L)-Meso-2,6-Diaminoheptanedioate Gamma-Ligase (Adp-Forming), EC 6.3.2.13
   meso-2,6-Diaminopimelate + UDP-N-acetylmuramoyl-L-alanyl-D-glutamate + ATP => UDP-N-acetylmuramoyl-L-alanyl-D-gamma-glutamyl-meso-2-6-diaminopimelate + ADP + Phosphate + H+  (cytosol)
   Genes: pit:PIN17_A0319 or smur:BWP33_05770

2. UDP-N-acetylmuramoyl-L-alanyl-D-glutamyl-meso-2,6-diaminopimeloyl-D-alanyl-D-alanine synthetase, EC 6.3.2.10, 6.3.2.15
   Ala-Ala + UDP-N-acetylmuramoyl-L-alanyl-D-gamma-glutamyl-meso-2-6-diaminopimelate + ATP <=> ADP + Phosphate + UDP-N-acetylmuramoyl-L-alanyl-D-glutamyl-6-carboxy-L-lysyl-D-alanyl- D-alanine + H+  (cytosol)
   Genes: thu:AC731_011185 or hmo:HM1_1592 or pit:PIN17_A0460

3. meso-2,6-diaminoheptanedioate:NADP+ oxidoreductase (deaminating), EC 1.4.1.16
   H2O + NADP + meso-2,6-Diaminopimelate <=> L-2-Amino-6-oxopimelate + NADPH + NH3 + H+  (cytosol)
   Genes: pit:PIN17_A1039

4. (S)-2,3,4,5-tetrahydropyridine-2,6-dicarboxylate:NAD(P)+ oxidoreductase, EC 1.3.1.26
   tetrahydrodipicolinate + NAD <=> Dihydrodipicolinate + NADH + H+  (cytosol)
   Genes: pit:PIN17_A0498

5. (S)-2,3,4,5-tetrahydropyridine-2,6-dicarboxylate:NAD(P)+ oxidoreductase, EC 1.3.1.26
   NADP + tetrahydrodipicolinate <=> NADPH + H+ + Dihydrodipicolinate  (cytosol)
   Genes: pit:PIN17_A0498

6. N-Succinyl-LL-2,6-diaminoheptanedioate amidohydrolase, EC 3.5.1.18
   N-Succinyl-L-2,6-diaminopimelate + H2O <=> LL-2,6-Diaminopimelate + Succinate  (cytosol)
   Genes: siu:SII_1439 or sanc:SANR_1628

7. N6-(L-1,3-Dicarboxypropyl)-L-Lysine:Nad+ Oxidoreductase (L-Lysine-Forming), EC 1.5.1.7
   Saccharopine + H2O + NAD <=> L-Lysine + NADH + 2-Oxoglutarate + H+  (cytosol)
   Genes: pit:PIN17_A1064

8. 2-Aminoadipic Aminotransferase, EC 2.6.1.39
   L-2-Aminoadipate + 2-Oxoglutarate <=> L-Glutamate + 2-Oxoadipate  (cytosol)
   Genes: aar:Acear_1500

Subsystem: Lysine biosynthesis